Propanoate metabolism in an organism or community that the file does not name
Subsystem of Aliivibrio_sp_A13_bc59_testmultiplegenomes (TheMEMOLab/SalmonMicrobialGenomeAtlas_SMGA), a genome-scale metabolic model of an organism or community that the file does not name. It holds 6 reactions and 10 genes.
The model file names no subsystems; reactions are grouped by the subsystem or pathway that their identifiers have in BiGG, VMH, KEGG or MetaCyc, so a group may be only a fragment of its pathway.

1. Propionyladenylate CoA propionyltransferase, EC 6.2.1.1, 6.2.1.17
   Coenzyme A + Propinol adenylate → H+ + AMP + Propanoyl-CoA  (cytosol)
   Genes: Aliivibrio_sp._A13_bc59__testmultiplegenomes.RAST.CDS.2124

2. propanoyl CoA phosphate propanoyltransferase, EC 2.3.1.-, 2.3.1.222, 2.3.1.8
   Phosphate + Propanoyl-CoA ⇌ Coenzyme A + Propanoyl phosphate  (cytosol)
   Genes: Aliivibrio_sp._A13_bc59__testmultiplegenomes.RAST.CDS.409

3. propanoyl CoA formate C propanoyltransferase, EC 2.3.1.-, 2.3.1.54
   Coenzyme A + 2-Oxobutanoate ⇌ Formate + Propanoyl-CoA  (cytosol)
   Genes: Aliivibrio_sp._A13_bc59__testmultiplegenomes.RAST.CDS.1320

4. glycerone phosphate phosphate lyase methylglyoxal forming, EC 4.2.3.3
   Dihydroxyacetone phosphate → Phosphate + Methylglyoxal  (cytosol)
   Genes: Aliivibrio_sp._A13_bc59__testmultiplegenomes.RAST.CDS.1352

5. Propane 1 3 diol NAD plus 1 oxidoreductase, EC 1.1.1.1, 1.1.1.202
   H+ + Nicotinamide adenine dinucleotide - reduced + Propanal ⇌ Nicotinamide adenine dinucleotide + 1-Propanol  (cytosol)
   Genes: Aliivibrio_sp._A13_bc59__testmultiplegenomes.RAST.CDS.686 or Aliivibrio_sp._A13_bc59__testmultiplegenomes.RAST.CDS.773 or Aliivibrio_sp._A13_bc59__testmultiplegenomes.RAST.CDS.500 or Aliivibrio_sp._A13_bc59__testmultiplegenomes.RAST.CDS.3242 or Aliivibrio_sp._A13_bc59__testmultiplegenomes.RAST.CDS.3245

6. 2S 3R 3 Hydroxybutane 1 2 3 tricarboxylate hydro lyase, EC 4.2.1.99
   Methylisocitrate ⇌ H2O + Cis-2-Methylaconitate  (cytosol)
   Genes: Aliivibrio_sp._A13_bc59__testmultiplegenomes.RAST.CDS.2742

Genes: Aliivibrio_sp._A13_bc59__testmultiplegenomes.RAST.CDS.409, Aliivibrio_sp._A13_bc59__testmultiplegenomes.RAST.CDS.2124, Aliivibrio_sp._A13_bc59__testmultiplegenomes.RAST.CDS.1352, Aliivibrio_sp._A13_bc59__testmultiplegenomes.RAST.CDS.686, Aliivibrio_sp._A13_bc59__testmultiplegenomes.RAST.CDS.773, Aliivibrio_sp._A13_bc59__testmultiplegenomes.RAST.CDS.500, Aliivibrio_sp._A13_bc59__testmultiplegenomes.RAST.CDS.3242, Aliivibrio_sp._A13_bc59__testmultiplegenomes.RAST.CDS.3245, Aliivibrio_sp._A13_bc59__testmultiplegenomes.RAST.CDS.2742, Aliivibrio_sp._A13_bc59__testmultiplegenomes.RAST.CDS.1320